One subsystem of output_orthofinder_from_UTI89 (PaulineGHG/aucomana), a genome-scale metabolic model of an organism or community that the file does not name: 5 reactions and 8 genes.

reaction | equation | compartment | EC | gene rule | PMID
long chain fatty acid CoA-ligase | stearate + CoA + ATP → stearoyl-CoA + AMP + diphosphate | cytosol | - | (ECIAI1_1874) or (ECIAI1_2702) | -
3-oxo-stearoyl-[acyl-carrier protein] synthase | a palmitoyl-[acp] + a malonyl-[acp] + H+ → a 3-oxooctadecanoyl-[acp] + CO2 + a soluble [acyl-carrier protein] | cytosol | - | (ECIAI1_1130) or (ECIAI1_2400) or (ECIAI1_1126) | -
3-oxo-stearoyl-[acyl-carrier protein] reductase | a 3-oxooctadecanoyl-[acp] + NADPH + H+ → a (3R)-3-hydroxyoctadecanoyl-[acp] + NADP+ | cytosol | - | ECIAI1_1128 | -
3-hydroxydecanoyl-[acyl-carrier-protein] dehydratase | a (3R)-3-hydroxyoctadecanoyl-[acp] → a (2E)-octadec-2-enoyl-[acp] + H2O | cytosol | - | ECIAI1_0995 | -
trans-octadec-2-enoyl-[acyl-carrier-protein] reductase | a (2E)-octadec-2-enoyl-[acp] + NADH + H+ → a stearoyl-[acp] + NAD+ | cytosol | - | ECIAI1_1313 | -

Genes: ECIAI1_1874, ECIAI1_2702, ECIAI1_1130, ECIAI1_2400, ECIAI1_1126, ECIAI1_1128, ECIAI1_0995, ECIAI1_1313

Subsystem: stearate biosynthesis II (bacteria and plants)